Clostridiales sp. 1_7_47FAA (cgj-tang/MAMBO_MCMC_run): Valine, leucine, and isoleucine metabolism
Organism: unclassified Eubacteriales
20 reactions and 42 genes.
The model file names no subsystems; reactions are grouped by the subsystem or pathway that their identifiers have in BiGG, VMH, KEGG or MetaCyc, so a group may be only a fragment of its pathway.

1. acyl-CoA dehydrogenase (Isobutiryl-CoA) (ACOADH2), EC 1.3.8.1
   2 isobutyryl-CoA(4-) + O2 => 2 2-Methylprop-2-enoyl-CoA + 2 H2O  (cytosol)
   Genes: 0000000.0.peg.3242 or (0000000.0.peg.3453 and 0000000.0.peg.3454) or 0000000.0.peg.4421

2. dihydroxy-acid dehydratase (2,3-dihydroxy-3-methylbutanoate) (DHAD1), EC 4.2.1.9
   (R)-2,3-Dihydroxy-3-methylbutanoate => 3-methyl-2-oxobutanoate + H2O  (cytosol)
   Genes: 457421.5.peg.1066 or 457421.5.peg.1189 or 457421.5.peg.2914 or 457421.5.peg.3043 or 457421.5.peg.4475 or 457421.5.peg.4938 or 457421.5.peg.735

3. 3-methyl-2-oxobutanoate synthase (3MOBS), EC 2.3.3.13, 4.1.3.12
   3-Carboxy-3-hydroxy-4-methylpentanoate + CoA + H+ <=> 3-methyl-2-oxobutanoate + Acetyl-CoA + H2O  (cytosol)
   Genes: 457421.5.peg.1366

4. valine transaminase (VALTA), EC 2.6.1.42
   2-Oxoglutarate + L-valine <=> 3-methyl-2-oxobutanoate + L-glutamate(1-)  (cytosol)
   Genes: 457421.5.peg.4571

5. isoleucine transaminase (ILETA), EC 2.6.1.42
   2-Oxoglutarate + L-isoleucine <=> 3-methyl-2-oxopentanoate + L-glutamate(1-)  (cytosol)
   Genes: 457421.5.peg.4571

6. leucine transaminase (LEUTA), EC 2.6.1.6
   2-Oxoglutarate + L-leucine <=> 4-methyl-2-oxopentanoate + L-glutamate(1-)  (cytosol)
   Genes: 457421.5.peg.4571

7. 3-isopropylmalate dehydrogenase (EC 1.1.1.85) (IPMDr)
   3-Carboxy-2-hydroxy-4-methylpentanoate + NAD+ <=> 3-Carboxy-4-methyl-2-oxopentanoate + H+ + NADH  (cytosol)
   Genes: 457421.5.peg.1067 or 457421.5.peg.258

8. 2-Oxo-4-methyl-3-carboxypentanoate decarboxylation (OMCDC), EC 1.1.1.85
   3-Carboxy-4-methyl-2-oxopentanoate + H+ => 4-methyl-2-oxopentanoate + CO2  (cytosol)

9. 3-isopropylmalate dehydratase (IPPMIa), EC 4.2.1.33
   3-Carboxy-2-hydroxy-4-methylpentanoate <=> 2-Isopropylmaleate + H2O  (cytosol)
   Genes: (457421.5.peg.2207 and 457421.5.peg.2208) or (457421.5.peg.2237 and 457421.5.peg.2238) or (457421.5.peg.2240 and 457421.5.peg.2241) or 457421.5.peg.256 or (457421.5.peg.5606 and 457421.5.peg.5607) or (457421.5.peg.5688 and 457421.5.peg.5689)

10. 2-isopropylmalate hydratase (IPPMIb), EC 4.2.1.33
   2-Isopropylmaleate + H2O <=> 3-Carboxy-3-hydroxy-4-methylpentanoate  (cytosol)
   Genes: (0000000.0.peg.2207 and 0000000.0.peg.2208) or (0000000.0.peg.2237 and 0000000.0.peg.2238 and 0000000.0.peg.2240 and 0000000.0.peg.2241) or 0000000.0.peg.256 or (0000000.0.peg.5606 and 0000000.0.peg.5607) or (0000000.0.peg.5688 and 0000000.0.peg.5689)

11. ketol-acid reductoisomerase (2,3-dihydroxy-3-methylbutanoate) (KARA1), EC 1.1.1.86
   (R)-2,3-Dihydroxy-3-methylbutanoate + NADP+ <=> (S)-2-Acetolactate + H+ + NADPH  (cytosol)
   Genes: 457421.5.peg.3304

12. (S)-2-Acetolactate isomerase (ALACI), EC 5.4.99.3, 1.1.1.86
   (S)-2-Acetolactate <=> 2-Oxo-3-hydroxyisovalerate  (cytosol)
   Genes: 0000000.0.peg.3304

13. ketol-acid reductoisomerase (2,3-dihydroxy-3-methylbutanoate) (KARA3), EC 1.1.1.86
   (R)-2,3-Dihydroxy-3-methylbutanoate + NADP+ <=> 2-Oxo-3-hydroxyisovalerate + H+ + NADPH  (cytosol)
   Genes: 457421.5.peg.3304

14. L-threonine deaminase (THRD_L), EC 4.3.1.19
   L-threonine => 2-Oxobutanoate + Ammonium  (cytosol)
   Genes: 457421.5.peg.5373

15. (S)-2-Aceto-2-hydroxybutanoate pyruvate-lyase (carboxylating) (ACHBPL), EC 2.2.1.6
   2-Oxobutanoate + Hydroxy ethyl Thiamin diphosphate <=> (S)-2-Aceto-2-hydroxybutanoate + Thiamine diphosphate  (cytosol)
   Genes: 457421.5.peg.1065 and 457421.5.peg.3303

16. (S)-2-Aceto-2-hydroxybutanoate isomerase (2AHBUTI), EC 1.1.1.86, 5.4.99.3
   (S)-2-Aceto-2-hydroxybutanoate <=> (R)-3-Hydroxy-3-methyl-2-oxopentanoate  (cytosol)
   Genes: 0000000.0.peg.3304

17. (R)-2,3-Dihydroxy-3-methylpentanoate:NADP+ oxidoreductase (23DHMPO), EC 1.1.1.86
   (R)-2,3-Dihydroxy-3-methylpentanoate + NADP+ <=> (R)-3-Hydroxy-3-methyl-2-oxopentanoate + H+ + NADPH  (cytosol)
   Genes: 0000000.0.peg.3304

18. ketol-acid reductoisomerase (2-Acetolactate) (KARA2), EC 1.1.1.86
   (S)-2-Aceto-2-hydroxybutanoate + H+ + NADPH <=> (R)-2,3-Dihydroxy-3-methylpentanoate + NADP+  (cytosol)
   Genes: 457421.5.peg.3304

19. Dihydroxy-acid dehydratase (2,3-dihydroxy-3-methylpentanoate) (DHAD2), EC 4.2.1.9
   (R)-2,3-Dihydroxy-3-methylpentanoate => 3-methyl-2-oxopentanoate + H2O  (cytosol)
   Genes: 457421.5.peg.1066 or 457421.5.peg.1189 or 457421.5.peg.2914 or 457421.5.peg.3043 or 457421.5.peg.4475 or 457421.5.peg.4938 or 457421.5.peg.735

20. Lipoamide synthase (LPAMS), EC 1.2.4.1
   S-Acetyldihydrolipoamide + Thiamine diphosphate => Hydroxy ethyl Thiamin diphosphate + lipoamide  (cytosol)